One subsystem of AGORA 1.03 Abiotrophia defectiva ATCC 49176, a genome-scale metabolic model of Abiotrophia defectiva ATCC 49176: 7 reactions and 5 genes.

1. Erythrose 4-phosphate dehydrogenase, EC 1.2.1.72
   D-Erythrose 4-phosphate + H2O + NAD+ ⇌ 4-Phospho-D-erythronate + 2 H+ + NADH  (cytosol)
   Genes: 592010.4.peg.1757

2. Erythronate 4-phosphate (4per) dehydrogenase, EC 1.1.1.290
   4-Phospho-D-erythronate + NAD+ ⇌ H+ + NADH + 2-Oxo-3-hydroxy-4-phosphobutanoate  (cytosol)
   Genes: 592010.4.peg.1535

3. O-Phospho-4-hydroxy-L-threonine:2-oxoglutarate aminotransferase, EC 2.6.1.52
   L-glutamate(1-) + 2-Oxo-3-hydroxy-4-phosphobutanoate ⇌ 2-Oxoglutarate + O-Phospho-4-hydroxy-L-threonine  (cytosol)
   Genes: 592010.4.peg.1534

4. 4-Hydroxy-L-threonine synthase, EC 4.2.3, 4.2.3.1
   H2O + O-Phospho-4-hydroxy-L-threonine → 4-Hydroxy-L-threonine + phosphate  (cytosol)
   Genes: 592010.4.peg.1761

5. Pyridoxamine Kinase, EC 2.7.1.35
   ATP + Pyridoxamine → ADP + H+ + Pyridoxamine 5-phosphate  (cytosol)
   Genes: 592010.4.peg.488

6. Pyridoxal Kinase, EC 2.7.1.35
   ATP + Pyridoxal → ADP + H+ + Pyridoxal 5-phosphate  (cytosol)
   Genes: 592010.4.peg.488

7. Pyridoxine Kinase, EC 2.7.1.35
   ATP + Pyridoxine → ADP + H+ + Pyridoxine 5-phosphate  (cytosol)
   Genes: 592010.4.peg.488

Genes: 592010.4.peg.1761, 592010.4.peg.1757, 592010.4.peg.1534, 592010.4.peg.1535, 592010.4.peg.488

Subsystem: Vitamin B6 metabolism